Methylglyoxal Metabolism in an organism or community that the file does not name
Subsystem of SRR9222112.asm1 (Gibbons-Lab/2021_microbiome_course_data), a genome-scale metabolic model of an organism or community that the file does not name. It holds 5 reactions and 10 genes.
The model file names no subsystems; reactions are grouped by the subsystem or pathway that their identifiers have in BiGG, VMH, KEGG or MetaCyc, so a group may be only a fragment of its pathway.

1. Aminoacetone:oxygen oxidoreductase(deaminating)(flavin-containing) (AACTOOR), EC 1.4.3.21, 1.4.3.4, 1.4.3.6
   Aminoacetone + H2O + O2 => Hydrogen peroxide + Methylglyoxal + Ammonium  (cytosol)

2. Aldose reductase (methylglyoxal) (ALR2), EC 1.1.1.-
   H+ + Methylglyoxal + NADPH => Acetol cytosol + NADP+  (cytosol)
   Genes: k79_109_70 or k79_112_7 or k79_122_72 or k79_142_38 or k79_36_6 or k79_36_9 or k79_76_10

3. D-Lactaldehyde:NAD+ 1-oxidoreductase (LALDO2x), EC 1.1.1.78, 1.1.1.79
   H+ + Methylglyoxal + NADH => D-Lactaldehyde + NAD+  (cytosol)
   Genes: k79_32_30 or k79_76_10

4. Lacaldehyde reductase (R-propane-1,2-diol forming) (LCARR), EC 1.1.1.77
   H+ + D-Lactaldehyde + NADH <=> (R)-Propane-1,2-diol + NAD+  (cytosol)
   Genes: k79_152_72 or k79_76_10

5. Methylglyoxal synthase (MGSA), EC 4.2.3.3
   Dihydroxyacetone phosphate => Methylglyoxal + Phosphate  (cytosol)
   Genes: k79_134_23 (can also be spontaneous)

Genes: k79_109_70, k79_112_7, k79_122_72, k79_142_38, k79_36_6, k79_36_9, k79_76_10, k79_32_30, k79_152_72, k79_134_23